Biosynthesis of nucleotide sugars - Kocuria varians
KEGG pathway kvr01250
Organism: Kocuria varians (Prokaryotes > Bacteria > Actinomycetota > Kocuria)
Derived from the reference map by orthology, which does not show that the pathway is active here.
Class: Pathway map

## UDP-MurNAc biosynthesis, Fru-6P => UDP-MurNAc (module M00995, complete in this genome)
1. D-Fructose 6-phosphate => D-Glucosamine 6-phosphate. L-Glutamine + D-Fructose 6-phosphate <=> L-Glutamate + D-Glucosamine 6-phosphate (R00768, EC 2.6.1.16). Catalysed by glutamine---fructose-6-phosphate transaminase (isomerizing): glmS (CIB50_0000033).
2. D-Glucosamine 6-phosphate => alpha-D-Glucosamine 1-phosphate. alpha-D-Glucosamine 1-phosphate <=> D-Glucosamine 6-phosphate (R02060, EC 5.4.2.10). Catalysed by phosphoglucosamine mutase: glmM (CIB50_0000036).
3. alpha-D-Glucosamine 1-phosphate => N-Acetyl-alpha-D-glucosamine 1-phosphate. Acetyl-CoA + alpha-D-Glucosamine 1-phosphate <=> CoA + N-Acetyl-alpha-D-glucosamine 1-phosphate (R05332, EC 2.3.1.157). Catalysed by bifunctional UDP-N-acetylglucosamine pyrophosphorylase / glucosamine-1-phosphate N-acetyltransferase: glmU (CIB50_0001377).
4. N-Acetyl-alpha-D-glucosamine 1-phosphate => UDP-N-acetyl-alpha-D-glucosamine. UTP + N-Acetyl-alpha-D-glucosamine 1-phosphate <=> Diphosphate + UDP-N-acetyl-alpha-D-glucosamine (R00416, EC 2.7.7.23). Catalysed by bifunctional UDP-N-acetylglucosamine pyrophosphorylase / glucosamine-1-phosphate N-acetyltransferase: glmU.
5. UDP-N-acetyl-alpha-D-glucosamine => UDP-N-acetyl-3-(1-carboxyvinyl)-D-glucosamine. Phosphoenolpyruvate + UDP-N-acetyl-alpha-D-glucosamine <=> UDP-N-acetyl-3-(1-carboxyvinyl)-D-glucosamine + Orthophosphate (R00660, EC 2.5.1.7). Catalysed by UDP-N-acetylglucosamine 1-carboxyvinyltransferase: murAB (CIB50_0002139), murA (CIB50_0002191).
6. UDP-N-acetyl-3-(1-carboxyvinyl)-D-glucosamine => UDP-N-acetylmuramate. UDP-N-acetylmuramate + NAD+ <=> UDP-N-acetyl-3-(1-carboxyvinyl)-D-glucosamine + NADH + H+ (R03191, EC 1.3.1.98). Catalysed by UDP-N-acetylmuramate dehydrogenase: murB (CIB50_0000125). Alternatively: UDP-N-acetylmuramate + NADP+ <=> UDP-N-acetyl-3-(1-carboxyvinyl)-D-glucosamine + NADPH + H+ (R03192, EC 1.3.1.98). Catalysed by UDP-N-acetylmuramate dehydrogenase: murB.

## dTDP-L-Rha biosynthesis, Glc-1P => dTDP-L-Rha (module M00793, complete in this genome)
1. D-Glucose 1-phosphate => dTDP-glucose. dTTP + D-Glucose 1-phosphate <=> Diphosphate + dTDP-glucose (R02328, EC 2.7.7.24). Catalysed by glucose-1-phosphate thymidylyltransferase: rmlA (CIB50_0001104).
2. dTDP-glucose => dTDP-4-oxo-6-deoxy-D-glucose. dTDP-glucose <=> dTDP-4-oxo-6-deoxy-D-glucose + H2O (R06513, EC 4.2.1.46). Catalysed by dTDP-glucose 4,6-dehydratase: rmlB (CIB50_0001389).
3. dTDP-4-oxo-6-deoxy-D-glucose <=> dTDP-4-dehydro-beta-L-rhamnose (R06514, EC 5.1.3.13). Catalysed by dTDP-4-dehydrorhamnose 3,5-epimerase/reductase: rfbC (CIB50_0001390).
4. dTDP-4-dehydro-beta-L-rhamnose => dTDP-L-rhamnose. dTDP-L-rhamnose + NADP+ <=> dTDP-4-dehydro-beta-L-rhamnose + NADPH + H+ (R02777, EC 1.1.1.133). Catalysed by dTDP-4-dehydrorhamnose 3,5-epimerase/reductase: rfbC.

## UDP-Glc biosynthesis, Glc => UDP-Glc (module M00549, complete in this genome)
1. alpha-D-Glucose => alpha-D-Glucose 6-phosphate. Polyphosphate + alpha-D-Glucose <=> Polyphosphate + alpha-D-Glucose 6-phosphate (R02189, EC 2.7.1.63). Catalysed by polyphosphate glucokinase: ppgK (CIB50_0002089).
2. alpha-D-Glucose 6-phosphate => D-Glucose 1-phosphate. D-Glucose 1-phosphate <=> alpha-D-Glucose 6-phosphate (R00959, EC 5.4.2.2). Catalysed by phosphoglucomutase: pgm (CIB50_0001133).
3. D-Glucose 1-phosphate => UDP-glucose. UTP + D-Glucose 1-phosphate <=> Diphosphate + UDP-glucose (R00289, EC 2.7.7.9). Catalysed by UTP--glucose-1-phosphate uridylyltransferase: gtaB (CIB50_0002470).

## GDP-Man biosynthesis, Fru-6P => GDP-Man (module M01000, complete in this genome)
1. D-Fructose 6-phosphate <=> D-Mannose 6-phosphate. D-Mannose 6-phosphate <=> D-Fructose 6-phosphate (R00772, EC 5.3.1.8). Catalysed by mannose-6-phosphate isomerase: manA (CIB50_0000366).
2. D-Mannose 6-phosphate <=> D-Mannose 1-phosphate (R01818, EC 5.4.2.8). Catalysed by phosphomannomutase: algC (CIB50_0000367), CIB50_0001198.
3. D-Mannose 1-phosphate => GDP-mannose. GTP + D-Mannose 1-phosphate <=> Diphosphate + GDP-mannose (R00885, EC 2.7.7.13). Catalysed by mannose-1-phosphate guanylyltransferase: rfbM (CIB50_0001307).

## UDP-Gal biosynthesis, Gal => UDP-Gal (module M00554, complete in this genome)
1. alpha-D-Galactose => alpha-D-Galactose 1-phosphate. ATP + alpha-D-Galactose <=> ADP + alpha-D-Galactose 1-phosphate (R01092, EC 2.7.1.6). Catalysed by galactokinase: galK_1 (CIB50_0000938), galK_2 (CIB50_0001447).
2. alpha-D-Galactose 1-phosphate => UDP-alpha-D-galactose. UDP-glucose + alpha-D-Galactose 1-phosphate <=> D-Glucose 1-phosphate + UDP-alpha-D-galactose (R00955, EC 2.7.7.12). Catalysed by UDPglucose--hexose-1-phosphate uridylyltransferase: galT (CIB50_0000939).

## GDP-L-Fuc biosynthesis, GDP-Man => GDP-L-Fuc (module M01016, complete in this genome)
1. GDP-mannose => GDP-4-dehydro-6-deoxy-D-mannose. GDP-mannose <=> GDP-4-dehydro-6-deoxy-D-mannose + H2O (R00888, EC 4.2.1.47). Catalysed by GDPmannose 4,6-dehydratase: gmd (CIB50_0001001).
2. GDP-4-dehydro-6-deoxy-D-mannose => GDP-L-fucose. GDP-L-fucose + NADP+ <=> GDP-4-dehydro-6-deoxy-D-mannose + NADPH + H+ (R05692, EC 1.1.1.271). Catalysed by GDP-L-fucose synthase: fcl (CIB50_0001000).

## UDP-ManNAcA biosynthesis, UDP-GlcNAc => UDP-ManNAcA (module M01014, complete in this genome)
1. UDP-N-acetyl-alpha-D-glucosamine <=> UDP-N-acetyl-D-mannosamine (R00420, EC 5.1.3.14). Catalysed by UDP-N-acetylglucosamine 2-epimerase (non-hydrolysing): wecB (CIB50_0001861).
2. UDP-N-acetyl-D-mannosamine => UDP-N-acetyl-D-mannosaminouronate. UDP-N-acetyl-D-mannosamine + 2 NAD+ + H2O <=> UDP-N-acetyl-D-mannosaminouronate + 2 NADH + 2 H+ (R03317, EC 1.1.1.336). Catalysed by UDP-N-acetyl-D-mannosaminuronic acid dehydrogenase: wecC (CIB50_0001867).

## UDP-Galf biosynthesis, UDP-Glc => UDP-Galf (module M01004, complete in this genome)
1. UDP-glucose <=> UDP-alpha-D-galactose (R00291, EC 5.1.3.2). Catalysed by UDP-glucose 4-epimerase: galE (CIB50_0002331).
2. UDP-alpha-D-galactose <=> UDP-alpha-D-galactofuranose (R00505, EC 5.4.99.9). Catalysed by UDP-galactopyranose mutase: glf (CIB50_0002259).

## Further reactions
  UDP-glucose => UDP-glucuronate. UDP-glucose + H2O + 2 NAD+ <=> UDP-glucuronate + 2 NADH + 2 H+ (R00286, EC 1.1.1.22). Catalysed by UDPglucose 6-dehydrogenase: rkpK (CIB50_0001862).
  D-Glucose 1-phosphate => ADP-glucose. ATP + D-Glucose 1-phosphate <=> Diphosphate + ADP-glucose (R00948, EC 2.7.7.27). Catalysed by glucose-1-phosphate adenylyltransferase: glgC_1 (CIB50_0001856), glgC_2 (CIB50_0002244).
  alpha-D-Glucose 6-phosphate <=> D-Fructose 6-phosphate (R13199, EC 5.3.1.9). Catalysed by glucose-6-phosphate isomerase: pgi (CIB50_0001911).
  UDP-L-arabinose <=> UDP-L-arabinofuranose (R09009, EC 5.4.99.9). Catalysed by UDP-galactopyranose mutase: glf.
  D-Fructose => D-Fructose 6-phosphate. ATP + D-Fructose <=> ADP + D-Fructose 6-phosphate (R00760, EC 2.7.1.4). Catalysed by fructokinase: scrK (CIB50_0001114).

## Modules complete in this genome
  UDP-Glc biosynthesis, Glc => UDP-Glc (M00549)
  UDP-Gal biosynthesis, Gal => UDP-Gal (M00554)
  dTDP-L-Rha biosynthesis, Glc-1P => dTDP-L-Rha (M00793)
  UDP-GlcNAc biosynthesis, prokaryotes, Fru-6P => UDP-GlcNAc (M00909)
  UDP-MurNAc biosynthesis, Fru-6P => UDP-MurNAc (M00995)
  GDP-L-Fuc biosynthesis, GDP-Man => GDP-L-Fuc (M01016)
  UDP-ManNAcA biosynthesis, UDP-GlcNAc => UDP-ManNAcA (M01014)
  UDP-Galf biosynthesis, UDP-Glc => UDP-Galf (M01004)
  GDP-Man biosynthesis, Fru-6P => GDP-Man (M01000)
